AGORA2 Burkholderiales bacterium YL45: Alanine and aspartate metabolism
Organism: Burkholderiales bacterium YL45
7 reactions and 31 genes.

- L-alanine <=> D-alanine in the cytosol. Alanine Racemase (EC 5.1.1.1), encoded by A4V04_RS03210. Rhea 20252; KEGG R00401; MetaNetX MNXR95693.
- 2 D-alanine + ATP => ADP + D-Alanyl-D-alanine + H+ + phosphate in the cytosol. D-alanine--D-alanine ligase (EC 6.3.2.4), no gene assigned. MetaNetX MNXR614.
- L-asparagine + H2O => L-aspartate + Ammonium in the cytosol. L-Asparagine Amidohydrolase / Cyanoamino Acid Metabolism / Nitrogen Metabolism Ec:3.5.1.1 Ec:3.5.1.38, encoded by A4V04_RS07640 or A4V04_RS04345 or A4V04_RS03440 or A4V04_RS10180 or A4V04_RS04640 or A4V04_RS11480. MetaNetX MNXR81754.
- L-aspartate + ATP + L-citrulline => AMP + N(omega)-(L-Arginino)succinate + H+ + Diphosphate in the cytosol. Argininosuccinate Synthase (EC 6.3.4.5), encoded by A4V04_RS04730. Rhea 10935; KEGG R01954; MetaNetX MNXR95949.
- N(omega)-(L-Arginino)succinate <=> L-arginine + Fumarate in the cytosol. Argininosuccinate Lyase (EC 4.3.2.1), encoded by A4V04_RS01650 or A4V04_RS11390 or A4V04_RS02440 or A4V04_RS07185 or A4V04_RS09650 or A4V04_RS08830 or A4V04_RS01530 or A4V04_RS12120. Rhea 24023; KEGG R01086; MetaNetX MNXR95948.
- L-aspartate => Fumarate + Ammonium in the cytosol. L-aspartase (EC 4.3.1.1), encoded by A4V04_RS09750 or A4V04_RS09680 or A4V04_RS04270 or A4V04_RS09745 or A4V04_RS09710 or A4V04_RS01620 or A4V04_RS01595 or A4V04_RS04260 or A4V04_RS02125 or A4V04_RS01660 or A4V04_RS01590 or A4V04_RS01665. Rhea 16604; KEGG R00490; MetaNetX MNXR96099.
- 2-Oxoglutarate + L-aspartate <=> L-glutamate + Oxaloacetate in the cytosol. Aspartate Transaminase (EC 2.6.1.1), encoded by A4V04_RS10795 or A4V04_RS03130 or A4V04_RS00145. Rhea 21827; KEGG R00355; MetaNetX MNXR96079.

Genes: A4V04_RS03210, A4V04_RS01650, A4V04_RS11390, A4V04_RS02440, A4V04_RS07185, A4V04_RS09650, A4V04_RS08830, A4V04_RS01530, A4V04_RS12120, A4V04_RS04730, A4V04_RS09750, A4V04_RS09680, A4V04_RS04270, A4V04_RS09745, A4V04_RS09710, A4V04_RS01620, A4V04_RS01595, A4V04_RS04260, A4V04_RS02125, A4V04_RS01660, A4V04_RS01590, A4V04_RS01665, A4V04_RS10795, A4V04_RS03130, A4V04_RS00145, A4V04_RS07640, A4V04_RS04345, A4V04_RS03440, A4V04_RS10180, A4V04_RS04640, A4V04_RS11480